De Novo Triacylglycerol Biosynthesis TG(22:4(7Z,10Z,13Z,16Z)/22:4(7Z,10Z,13Z,16Z)/22:4(7Z,10Z,13Z,16Z)) (SMP0025372, PW026247)

Organism: Homo sapiens
Category: Metabolic

Steps:
1. NADH + Dihydroxyacetone phosphate + Hydrogen Ion => NAD + Glycerol 3-phosphate; enzyme: Glycerol-3-phosphate dehydrogenase [NAD(+)], cytoplasmic (GPD1)
2. Glycerol 3-phosphate + Adrenoyl-CoA => Coenzyme A + LPA(22:4(7Z,10Z,13Z,16Z)/0:0); enzyme: Glycerol-3-phosphate acyltransferase 1, mitochondrial (GPAM)
3. LPA(22:4(7Z,10Z,13Z,16Z)/0:0) + Adrenoyl-CoA => Coenzyme A + PA(22:4(7Z,10Z,13Z,16Z)/22:4(7Z,10Z,13Z,16Z)); enzyme: 1-acyl-sn-glycerol-3-phosphate acyltransferase alpha (AGPAT1)
4. Water + PA(22:4(7Z,10Z,13Z,16Z)/22:4(7Z,10Z,13Z,16Z)) => DG(22:4(7Z,10Z,13Z,16Z)/22:4(7Z,10Z,13Z,16Z)/0:0) + Phosphate; enzyme: Phosphatidate phosphatase LPIN1 (LPIN1)
5. DG(22:4(7Z,10Z,13Z,16Z)/22:4(7Z,10Z,13Z,16Z)/0:0) + Adrenoyl-CoA => Coenzyme A + TG(22:4(7Z,10Z,13Z,16Z)/22:4(7Z,10Z,13Z,16Z)/22:4(7Z,10Z,13Z,16Z)); enzyme: Diacylglycerol O-acyltransferase 1 (DGAT1)

Linked pathways:
Glycolysis via Dihydroxyacetone phosphate

Proteins:
Glycerol-3-phosphate acyltransferase 1, mitochondrial (GPAM, Q9HCL2); Glycerol-3-phosphate dehydrogenase [NAD(+)], cytoplasmic (GPD1, P21695); 1-acyl-sn-glycerol-3-phosphate acyltransferase alpha (AGPAT1, Q99943); Diacylglycerol O-acyltransferase 1 (DGAT1, O75907); Phosphatidate phosphatase LPIN1 (LPIN1, Q14693)

Metabolites:
Adrenoyl-CoA; Coenzyme A; DG(22:4(7Z,10Z,13Z,16Z)/22:4(7Z,10Z,13Z,16Z)/0:0); Dihydroxyacetone phosphate; Glycerol 3-phosphate; Hydrogen Ion; LPA(22:4(7Z,10Z,13Z,16Z)/0:0); NAD; NADH; PA(22:4(7Z,10Z,13Z,16Z)/22:4(7Z,10Z,13Z,16Z)); Phosphate; TG(22:4(7Z,10Z,13Z,16Z)/22:4(7Z,10Z,13Z,16Z)/22:4(7Z,10Z,13Z,16Z)); Water

Description:
A triglyceride (TG, triacylglycerol, TAG, or triacylglyceride) is an ester derived from glycerol and three fatty acids. Triglycerides are the main constituents of body fat in humans and other animals, as well as vegetable fat. They are also present in the blood to enable the bidirectional transference of adipose fat and blood glucose from the liver, and are a major component of human skin oils. (Wikipedia) De novo biosynthesis of triglycerides is also known as the phosphatidic acid pathway, and it is mainly associated with the liver and adipose tissue. All membrane-localized enzymes are coloured dark green in the image. First, dihydroxyacetone phosphate (or glycerone phosphate) from glycolysis is used by the cytosolic enzyme glycerol-3-phosphate dehydrogenase [NAD(+)] to synthesize sn-glycerol 3-phosphate. Second, the mitochondrial outer membrane enzyme glycerol-3-phosphate acyltransferase esterifies an acyl-group to the sn-1 position of sn-glycerol 3-phosphate to form 1-acyl-sn-glycerol 3-phosphate (lysophosphatidic acid or LPA). The next three steps are localized to the endoplasmic reticulum membrane. The enzyme 1-acyl-sn-glycerol-3-phosphate acyltransferase converts LPA into phosphatidic acid (1,2-diacyl-sn-glycerol 3-phosphate) by esterifying an acyl-group to the sn-2 position of the glycerol backbone. Next, magnesium-dependent phosphatidate phosphatase catalyzes the conversion of phosphatidic acid into diacylglycerol. Last, the enzyme diacylglycerol O-acyltransferase synthesizes triacylglycerol from diacylglycerol and a fatty acyl-CoA.

References:
PMID 18238778, PMID 21873652, PMID 16214399, PMID 8944226, PMID 24549054, PMID 7772607, PMID 14702039, PMID 17974005